Metabolic pathways - Kluyvera intermedia (part 6 of 9)
KEGG pathway kie01100
Organism: Kluyvera intermedia (Prokaryotes > Bacteria > Enterobacteria > Kluyvera)
Derived from the reference map by orthology, which does not show that the pathway is active here.

Further reactions:
  Precorrin 4 <=> Precorrin 5. S-Adenosyl-L-methionine + Precorrin 4 <=> S-Adenosyl-L-homocysteine + Precorrin 5 (R05181, EC 2.1.1.133). Catalysed by precorrin-4/cobalt-precorrin-4 C11-methyltransferase: cbiF.
  Precorrin 6X <=> Precorrin 6Y. Precorrin 6Y + NADP+ <=> Precorrin 6X + NADPH + H+ (R05150, EC 1.3.1.54). Catalysed by precorrin-6A/cobalt-precorrin-6A reductase: cobK.
  Precorrin 8X <=> Hydrogenobyrinate (R05177, EC 5.4.99.61). Catalysed by precorrin-8X/cobalt-precorrin-8 methylmutase: cbiC.
  Hydroxypyruvate <=> D-Glycerate. D-Glycerate + NAD+ <=> Hydroxypyruvate + NADH + H+ (R01388, EC 1.1.1.81). Catalysed by glyoxylate/hydroxypyruvate/2-ketogluconate reductase: ghrB (NCTC12125_04001); glyoxylate/hydroxypyruvate reductase: ghrA_1 (NCTC12125_01863).
  D-Glycerate <=> 2-Phospho-D-glycerate. D-Glycerate + ATP <=> 2-Phospho-D-glycerate + ADP (R08572, EC 2.7.1.165). Catalysed by glycerate 2-kinase: glxK_1 (NCTC12125_04508), glxK_3 (NCTC12125_04918).
  2-Phosphoglycolate <=> Glycolate. 2-Phosphoglycolate + H2O <=> Glycolate + Orthophosphate (R01334, EC 3.1.3.18). Catalysed by phosphoglycolate phosphatase: gph (NCTC12125_04266).
  Glyoxylate + L-Glutamate <=> 2-Oxoglutarate + Glycine. Glycine + 2-Oxoglutarate <=> Glyoxylate + L-Glutamate (R00372, EC 2.6.1.-). Catalysed by 2-aminoadipate transaminase: lysN.
  Glyoxylate <=> Glycine. L-Alanine + Glyoxylate <=> Pyruvate + Glycine (R00369, EC 2.6.1.-). Catalysed by 2-aminoadipate transaminase: lysN.
  Hydroxypyruvate <=> D-Glycerate. D-Glycerate + NADP+ <=> Hydroxypyruvate + NADPH + H+ (R01392, EC 1.1.1.79, 1.1.1.81). Catalysed by glyoxylate/hydroxypyruvate/2-ketogluconate reductase: ghrB; glyoxylate/hydroxypyruvate reductase: ghrA_1.
  Uridine <=> alpha-D-Ribose 1-phosphate. Uridine + Orthophosphate <=> Uracil + alpha-D-Ribose 1-phosphate (R01876, EC 2.4.2.2, 2.4.2.3). Catalysed by uridine phosphorylase: udp (NCTC12125_03565); purine/pyrimidine-nucleoside phosphorylase: NCTC12125_02662.
  D-Ribulose 1-phosphate <=> Glycerone phosphate. D-Ribulose 1-phosphate <=> Glycerone phosphate + Glycolaldehyde (R12696, EC 4.1.2.17). Catalysed by L-fuculose-phosphate aldolase: fucA (NCTC12125_04901).
  D-Xylulose <=> D-Xylulose 5-phosphate. ATP + D-Xylulose <=> ADP + D-Xylulose 5-phosphate (R01639, EC 2.7.1.17). Catalysed by xylulokinase: xylB_1 (NCTC12125_03984).
  3,4-Dihydroxy-L-phenylalanine <=> 4,5-seco-Dopa. 3,4-Dihydroxy-L-phenylalanine + Oxygen <=> 4,5-seco-Dopa (R08836, EC 1.13.11.-). Catalysed by 4,5-DOPA dioxygenase extradiol: ygiD (NCTC12125_04567).
  Coproporphyrin III <=> Fe-coproporphyrin III. Fe-coproporphyrin III + 2 H+ <=> Coproporphyrin III + Fe2+ (R11329, EC 4.99.1.9). Catalysed by protoporphyrin/coproporphyrin ferrochelatase: hemH.
  L-Leucine <=> 4-Methyl-2-oxopentanoate. L-Leucine + 2-Oxoglutarate <=> 4-Methyl-2-oxopentanoate + L-Glutamate (R01090, EC 2.6.1.42). Catalysed by branched-chain amino acid aminotransferase: ilvE.
  Oxaloacetate <=> L-Aspartate. L-Aspartate + 2-Oxoglutarate <=> Oxaloacetate + L-Glutamate (R00355, EC 2.6.1.1). Catalysed by aspartate aminotransferase: aspC.
  Pyruvate <=> L-Alanine. L-Alanine + 2-Oxoglutarate <=> Pyruvate + L-Glutamate (R00258, EC 2.6.1.2). Catalysed by alanine-synthesizing transaminase: NCTC12125_00386.
  N-Acetyl-L-citrulline <=> L-Citrulline. N-Acetyl-L-citrulline + H2O <=> Acetate + L-Citrulline (R09107, EC 3.5.1.16). Catalysed by acetylornithine deacetylase: argE.
  Anthraniloyl-CoA <=> 2-Methylquinolin-4-ol. Anthraniloyl-CoA + 2 Malonyl-CoA <=> 2-Methylquinolin-4-ol + 3 CO2 + 3 CoA (R12049, EC 2.3.1.-). Catalysed by acyl carrier protein: acpP (NCTC12125_01801), NCTC12125_01949.
  Indoleglycerol phosphate <=> Indole. Indoleglycerol phosphate <=> Indole + D-Glyceraldehyde 3-phosphate (R02340, EC 4.2.1.20). Catalysed by tryptophan synthase alpha chain: trpA; tryptophan synthase beta chain: trpB.
  Acetate <=> Acetyl-CoA. ATP + Acetate + CoA <=> AMP + Diphosphate + Acetyl-CoA (R00235, EC 6.2.1.1). Catalysed by acetyl-CoA synthetase: acs (NCTC12125_03413).
  CO2 <=> Formate. CO2 + Hydrogen <=> Formate (R12754, EC 1.17.98.5). Catalysed by formate dehydrogenase (hydrogenase) / hydrogen-dependent carbon dioxide reductase: fdhF_1 (NCTC12125_03409), fdhF_2 (NCTC12125_04990).
  5,10-Methylenetetrahydrofolate <=> 5-Methyltetrahydrofolate. 5-Methyltetrahydrofolate + NAD+ <=> 5,10-Methylenetetrahydrofolate + NADH + H+ (R07168, EC 1.5.1.54). Catalysed by methylenetetrahydrofolate reductase (NADH): metF (NCTC12125_03666).
  Thiamin monophosphate <=> Thiamine. Thiamin monophosphate + H2O <=> Thiamine + Orthophosphate (R02135, EC 3.1.3.1, 3.1.3.100). Catalysed by alkaline phosphatase: phoA; ribosome biogenesis GTPase / thiamine phosphate phosphatase: rsgA (NCTC12125_03315).
  5-Hydroxyisourate <=> 5-Hydroxy-2-oxo-4-ureido-2,5-dihydro-1H-imidazole-5-carboxylate. 5-Hydroxyisourate + H2O <=> 5-Hydroxy-2-oxo-4-ureido-2,5-dihydro-1H-imidazole-5-carboxylate (R06601, EC 3.5.2.17). Catalysed by 5-hydroxyisourate hydrolase: hiuH (NCTC12125_01725).
  L-Threonine <=> 2-Oxobutanoate. L-Threonine <=> 2-Oxobutanoate + Ammonia (R00996, EC 4.3.1.19). Catalysed by threonine dehydratase: ilvA (NCTC12125_03626), tdcB (NCTC12125_04513).
  7,8-Dihydroneopterin 3'-triphosphate <=> 6-Pyruvoyltetrahydropterin. 7,8-Dihydroneopterin 3'-triphosphate <=> 6-Pyruvoyltetrahydropterin + Triphosphate (R04286, EC 4.2.3.12). Catalysed by 6-pyruvoyltetrahydropterin/6-carboxytetrahydropterin synthase: queD.
  Ammonia <=> L-Glutamine. ATP + L-Glutamate + Ammonia <=> ADP + Orthophosphate + L-Glutamine (R00253, EC 6.3.1.2). Catalysed by glutamine synthetase: glnA (NCTC12125_03724).
  (2R)-3-Sulfolactate <=> 3-Sulfopyruvate. (2R)-3-Sulfolactate + NAD+ <=> 3-Sulfopyruvate + NADH + H+ (R07136, EC 1.1.1.37). Catalysed by malate dehydrogenase: mdh.
  L-Aspartate 4-semialdehyde <=> L-2,4-Diaminobutanoate. L-Glutamate + L-Aspartate 4-semialdehyde <=> 2-Oxoglutarate + L-2,4-Diaminobutanoate (R06977, EC 2.6.1.76). Catalysed by diaminobutyrate-2-oxoglutarate transaminase: dat (NCTC12125_01062).
  O-Phospho-L-homoserine <=> L-Threonine. O-Phospho-L-homoserine + H2O <=> L-Threonine + Orthophosphate (R01466, EC 4.2.3.1). Catalysed by threonine synthase: thrC (NCTC12125_03052).
  Reduced FMN <=> FMN. Reduced FMN + NAD+ <=> FMN + NADH + H+ (R05705, EC 1.5.1.36, 1.5.1.41). Catalysed by flavin reductase (NADH): hpaC (NCTC12125_02692); NAD(P)H-flavin reductase: fre (NCTC12125_03553).
  1-Dephospho-KDO2-lipid A <=> 1-PEtN-KDO2-lipid A. Phosphatidylethanolamine + 1-Dephospho-KDO2-lipid A <=> Diacylglycerol + 1-PEtN-KDO2-lipid A (R12202, EC 2.7.8.43). Catalysed by lipid A ethanolaminephosphotransferase: eptA (NCTC12125_02202).
  Uracil <=> (Z)-3-Ureidoacrylate peracid. Uracil + Reduced FMN + Oxygen <=> (Z)-3-Ureidoacrylate peracid + FMN (R09936, EC 1.14.99.46). Catalysed by flavin reductase: rutF (NCTC12125_01046).
  L-Serine <=> Pyruvate. L-Serine <=> Pyruvate + Ammonia (R00220, EC 4.3.1.17, 4.3.1.19). Catalysed by L-serine dehydratase: sdaA (NCTC12125_00988), tdcG (NCTC12125_04517), sdaB (NCTC12125_04904); threonine dehydratase: ilvA, tdcB.
  8-Amino-7-(carboxyamino)nonanoate <=> Dethiobiotin. 8-Amino-7-(carboxyamino)nonanoate + ATP <=> Dethiobiotin + ADP + Orthophosphate (R12934, EC 6.3.3.3). Catalysed by dethiobiotin synthetase: bioD1_1, bioD1_2.
  Decaprenol phosphate + UDP-N-acetyl-D-glucosamine <=> GlcNAc-pyrophosphoryldecaprenol. UDP-N-acetyl-D-glucosamine + Decaprenol phosphate <=> UMP + GlcNAc-pyrophosphoryldecaprenol (R12075, EC 2.7.8.35). Catalysed by UDP-GlcNAc:undecaprenyl-phosphate/decaprenyl-phosphate GlcNAc-1-phosphate transferase: wecA (NCTC12125_03614).
  S-Adenosyl-L-methionine <=> S-Adenosyl-L-homocysteine. S-Adenosyl-L-methionine + DNA cytosine <=> S-Adenosyl-L-homocysteine + 5-Methylcytosine in DNA (R04858, EC 2.1.1.37). Catalysed by DNA (cytosine-5)-methyltransferase 1: dcm_1 (NCTC12125_00710), banIM (NCTC12125_03152).
  1D-myo-Inositol 3-phosphate <=> myo-Inositol. 1D-myo-Inositol 3-phosphate + H2O <=> myo-Inositol + Orthophosphate (R01187, EC 3.1.3.25). Catalysed by myo-inositol-1(or 4)-monophosphatase: suhB (NCTC12125_00182).
  6-Phospho-D-gluconate <=> 2-Dehydro-3-deoxy-6-phospho-D-gluconate. 6-Phospho-D-gluconate <=> 2-Dehydro-3-deoxy-6-phospho-D-gluconate + H2O (R02036, EC 4.2.1.12). Catalysed by phosphogluconate dehydratase: ilvD_1 (NCTC12125_00945).
  (S)-Malate <=> Pyruvate + CO2. (S)-Malate + NADP+ <=> Pyruvate + CO2 + NADPH + H+ (R00216, EC 1.1.1.40). Catalysed by malate dehydrogenase (oxaloacetate-decarboxylating)(NADP+): maeB_1 (NCTC12125_00263).
  sn-Glycerol 3-phosphate <=> 1-Acyl-sn-glycerol 3-phosphate. sn-Glycerol 3-phosphate + Acyl-CoA <=> 1-Acyl-sn-glycerol 3-phosphate + CoA (R00851, EC 2.3.1.15). Catalysed by glycerol-3-phosphate O-acyltransferase: plsB (NCTC12125_03449).
  1-Acyl-sn-glycerol 3-phosphate <=> Phosphatidate. Phosphatidate + CoA <=> 1-Acyl-sn-glycerol 3-phosphate + Acyl-CoA (R02241, EC 2.3.1.51). Catalysed by 1-acyl-sn-glycerol-3-phosphate acyltransferase: plsC (NCTC12125_04591).
  (S)-1-Pyrroline-5-carboxylate <=> L-Proline. L-Proline + NAD+ <=> (S)-1-Pyrroline-5-carboxylate + NADH + H+ (R01248, EC 1.5.1.2). Catalysed by pyrroline-5-carboxylate reductase: proC.
  1,6-Anhydro-N-acetyl-beta-muramate <=> N-Acetylmuramic acid 6-phosphate. ATP + 1,6-Anhydro-N-acetyl-beta-muramate + H2O <=> ADP + N-Acetylmuramic acid 6-phosphate (R12755, EC 2.7.1.170). Catalysed by anhydro-N-acetylmuramic acid kinase: anmK (NCTC12125_01486).
  Prephenate <=> L-Arogenate. Oxaloacetate + L-Arogenate <=> L-Aspartate + Prephenate (R01731, EC 2.6.1.57). Catalysed by aromatic-amino-acid transaminase: tyrB.
  alpha-D-Glucose 6-phosphate <=> D-Glucose 1-phosphate. D-Glucose 1-phosphate <=> alpha-D-Glucose 6-phosphate (R00959, EC 5.4.2.2). Catalysed by phosphoglucomutase: pgm.
  Pectin <=> Pectate. Pectin + n H2O <=> n Methanol + Pectate (R02362, EC 3.1.1.11). Catalysed by pectinesterase: pemB_2 (NCTC12125_01267), ybhC (NCTC12125_02221).
  L-Ornithine <=> D-Ornithine (R00672, EC 5.1.1.10). Catalysed by amino-acid racemase: ygeA.
  L-Arogenate <=> L-Phenylalanine. L-Arogenate <=> L-Phenylalanine + H2O + CO2 (R00691, EC 4.2.1.51). Catalysed by chorismate mutase / prephenate dehydratase: pheA.
  N-Acetyl-D-glucosamine <=> N-Acetyl-D-glucosamine 6-phosphate. ATP + N-Acetyl-D-glucosamine <=> ADP + N-Acetyl-D-glucosamine 6-phosphate (R01201, EC 2.7.1.59). Catalysed by N-acetylglucosamine kinase: nagK (NCTC12125_01780).
  Nitrate <=> Nitrite. Nitrate + Hydroquinone <=> Nitrite + Quinone + H2O (R09497, EC 1.7.5.1). Catalysed by nitrate reductase / nitrite oxidoreductase, alpha subunit: narG_1, narZ_2; nitrate reductase / nitrite oxidoreductase, beta subunit: narH, narY; nitrate reductase gamma subunit: narI, narV.
  Ubiquinone + NADH + H+ => Ubiquinol + NAD+. Ubiquinone + NADH + H+ + 4 H+ <=> Ubiquinol + NAD+ + 4 H+ (R11945, EC 7.1.1.2). Catalysed by NADH-quinone oxidoreductase subunit A: ndhC (NCTC12125_00388); NADH-quinone oxidoreductase subunit B: nuoB (NCTC12125_00389); NADH-quinone oxidoreductase subunit E: nuoE (NCTC12125_00391); NADH-quinone oxidoreductase subunit F: nuoF (NCTC12125_00392); NADH-quinone oxidoreductase subunit G: nuoG (NCTC12125_00393); NADH-quinone oxidoreductase subunit H: nuoH (NCTC12125_00394); NADH-quinone oxidoreductase subunit I: nuoI (NCTC12125_00395); NADH-quinone oxidoreductase subunit J: nuoJ (NCTC12125_00396); NADH-quinone oxidoreductase subunit K: nuoK (NCTC12125_00397); NADH-quinone oxidoreductase subunit L: nuoL_1 (NCTC12125_00398); NADH-quinone oxidoreductase subunit M: nuoM (NCTC12125_00400); NADH-quinone oxidoreductase subunit N: nuoN (NCTC12125_00401); NADH-quinone oxidoreductase subunit C/D: nuoC (NCTC12125_00390).
  D-Ribose 5-phosphate <=> 5-Phospho-alpha-D-ribose 1-diphosphate. ATP + D-Ribose 5-phosphate <=> AMP + 5-Phospho-alpha-D-ribose 1-diphosphate (R01049, EC 2.7.6.1). Catalysed by ribose-phosphate pyrophosphokinase: prs (NCTC12125_01065).
  2-Oxoadipate <=> Glutaryl-CoA. 2-Oxoadipate + CoA + NAD+ <=> Glutaryl-CoA + CO2 + NADH + H+ (R01933, EC 1.2.1.-). Catalysed by dihydrolipoyl dehydrogenase: lpdA; 2-oxoglutarate dehydrogenase E2 component (dihydrolipoamide succinyltransferase): sucB.
  3-Dehydroshikimate <=> 3,4-Dihydroxybenzoate. 3-Dehydroshikimate <=> 3,4-Dihydroxybenzoate + H2O (R01627, EC 4.2.1.118). Catalysed by 3-dehydroshikimate dehydratase: hpd (NCTC12125_01190).
  Malonyl-[acyl-carrier protein] + Hexadecanoyl-[acp] <=> 3-Oxostearoyl-[acp]. Hexadecanoyl-[acp] + Malonyl-[acyl-carrier protein] <=> 3-Oxostearoyl-[acp] + Acyl-carrier protein + CO2 (R07762, EC 2.3.1.179, 2.3.1.41). Catalysed by 3-oxoacyl-[acyl-carrier-protein] synthase I: fabB, NCTC12125_01961; 3-oxoacyl-[acyl-carrier-protein] synthase II: fabF_1, fabF_4.
  3-Oxostearoyl-[acp] <=> (3R)-3-Hydroxyoctadecanoyl-[acyl-carrier protein]. 3-Oxostearoyl-[acp] + NADPH + H+ <=> (3R)-3-Hydroxyoctadecanoyl-[acyl-carrier protein] + NADP+ (R07763, EC 1.1.1.100). Catalysed by 3-oxoacyl-[acyl-carrier protein] reductase: fabG_1, fabG_4, fabG_5.
  (3R)-3-Hydroxyoctadecanoyl-[acyl-carrier protein] <=> (2E)-Octadecenoyl-[acp]. (3R)-3-Hydroxyoctadecanoyl-[acyl-carrier protein] <=> (2E)-Octadecenoyl-[acp] + H2O (R07764, EC 2.3.1.-, 4.2.1.-). Catalysed by 3-hydroxyacyl-[acyl-carrier-protein] dehydratase: fabZ.
  (2E)-Octadecenoyl-[acp] <=> Octadecanoyl-[acyl-carrier protein]. (2E)-Octadecenoyl-[acp] + NADH + H+ <=> Octadecanoyl-[acyl-carrier protein] + NAD+ (R07765, EC 1.3.1.9). Catalysed by enoyl-[acyl-carrier protein] reductase I: fabI.
  Octanoic acid <=> [Lipoyl-carrier protein E2]-N6-octanoyl-L-lysine. ATP + Octanoic acid + Lipoyl-carrier protein E2 <=> [Lipoyl-carrier protein E2]-N6-octanoyl-L-lysine + AMP + Diphosphate (R12429, EC 6.3.1.20). Catalysed by lipoate---protein ligase: lplA (NCTC12125_03070).
  Retinol <=> Retinal. Retinol + NAD+ <=> Retinal + NADH + H+ (R02124, EC 1.1.1.1). Catalysed by S-(hydroxymethyl)glutathione dehydrogenase / alcohol dehydrogenase: frmA (NCTC12125_01228); alcohol dehydrogenase, propanol-preferring: adhP (NCTC12125_01311).
  CoA <=> Acyl-carrier protein. CoA + Apo-[acyl-carrier protein] <=> Adenosine 3',5'-bisphosphate + Acyl-carrier protein (R01625, EC 2.7.8.7, 2.7.8.-). Catalysed by holo-[acyl-carrier protein] synthase: acpS (NCTC12125_00156); enterobactin synthetase component D / holo-[acyl-carrier protein] synthase: NCTC12125_02384; 4'-phosphopantetheinyl transferase: psf-1 (NCTC12125_01966).
  Acyl-carrier protein <=> Pantetheine 4'-phosphate. Acyl-carrier protein + H2O <=> Pantetheine 4'-phosphate + Apo-[acyl-carrier protein] (R01623, EC 3.1.4.14). Catalysed by acyl carrier protein phosphodiesterase: NCTC12125_02633.
  Pantetheine 4'-phosphate <=> Dephospho-CoA. Dephospho-CoA + H2O <=> Pantetheine 4'-phosphate + AMP (R03036, EC 3.6.1.9). Catalysed by nucleoside triphosphate diphosphatase: mazG (NCTC12125_04922).
  Acetoacetyl-CoA <=> (S)-3-Hydroxybutanoyl-CoA. (S)-3-Hydroxybutanoyl-CoA + NADP+ <=> Acetoacetyl-CoA + NADPH + H+ (R01976, EC 1.1.1.157). Catalysed by 3-hydroxybutyryl-CoA dehydrogenase: paaH.
  (S)-3-Hydroxybutanoyl-CoA <=> (R)-3-Hydroxybutanoyl-CoA (R03276, EC 5.1.2.3). Catalysed by 3-hydroxyacyl-CoA dehydrogenase / enoyl-CoA hydratase / 3-hydroxybutyryl-CoA epimerase: fadJ; 3-hydroxyacyl-CoA dehydrogenase / enoyl-CoA hydratase / 3-hydroxybutyryl-CoA epimerase / enoyl-CoA isomerase: fadB.
  Crotonoyl-CoA <=> Butanoyl-CoA. Butanoyl-CoA + NAD+ <=> Crotonoyl-CoA + NADH + H+ (R01171, EC 1.3.1.44). Catalysed by enoyl-[acyl-carrier protein] reductase / trans-2-enoyl-CoA reductase (NAD+): NCTC12125_03625.
  3-Oxopropanoate <=> beta-Alanine. beta-Alanine + 2-Oxoglutarate <=> 3-Oxopropanoate + L-Glutamate (R00908, EC 2.6.1.19, 2.6.1.55). Catalysed by 4-aminobutyrate aminotransferase: puuE; taurine---2-oxoglutarate transaminase: tpa (NCTC12125_02386).
  Propanoyl-CoA <=> Propanoyl phosphate. Propanoyl-CoA + Orthophosphate <=> Propanoyl phosphate + CoA (R00921, EC 2.3.1.8). Catalysed by phosphate acetyltransferase: pta; putative phosphotransacetylase: pduL.
  Propanoyl-CoA <=> 2-Methylacetoacetyl-CoA. Propanoyl-CoA + Acetyl-CoA <=> CoA + 2-Methylacetoacetyl-CoA (R00927, EC 2.3.1.16). Catalysed by acetyl-CoA acyltransferase: fadI, fadA_1.
  2,5-Dichloro-4-oxohex-2-enedioate <=> 2,5-Dichloro-carboxymethylenebut-2-en-4-olide. 2,5-Dichloro-carboxymethylenebut-2-en-4-olide + H2O <=> 2,5-Dichloro-4-oxohex-2-enedioate (R06835, EC 3.1.1.45). Catalysed by carboxymethylenebutenolidase: clcD (NCTC12125_03566).
  Fumarate <=> L-Aspartate. L-Aspartate <=> Fumarate + Ammonia (R00490, EC 4.3.1.1). Catalysed by aspartate ammonia-lyase: aspA_2 (NCTC12125_03342).
  L-Glutamate <=> L-Glutamine. L-Glutamine + H2O <=> L-Glutamate + Ammonia (R00256, EC 3.5.1.2, 6.3.5.5). Catalysed by glutaminase: glsA (NCTC12125_01279); carbamoyl-phosphate synthase large subunit: carB; carbamoyl-phosphate synthase small subunit: carA.
  2-Oxoglutaramate <=> 2-Oxoglutarate. 2-Oxoglutaramate + H2O <=> 2-Oxoglutarate + Ammonia (R00269, EC 3.5.1.3). Catalysed by omega-amidase: ramA_2 (NCTC12125_02801).
  L-Glutamate <=> D-Glutamate (R00260, EC 5.1.1.3). Catalysed by glutamate racemase: murI (NCTC12125_03642).
  2-Oxoglutarate <=> L-Glutamate. 2 L-Glutamate + NADP+ <=> L-Glutamine + 2-Oxoglutarate + NADPH + H+ (R00114, EC 1.4.1.13). Catalysed by glutamate synthase (NADPH) large chain: gltB; glutamate synthase (NADPH) small chain: gltD_2.
  L-Glutamate <=> (S)-1-Pyrroline-5-carboxylate. (S)-1-Pyrroline-5-carboxylate + NAD+ + 2 H2O <=> L-Glutamate + NADH + H+ (R00707, EC 1.2.1.88). Catalysed by RHH-type transcriptional regulator, proline utilization regulon repressor / proline dehydrogenase / delta 1-pyrroline-5-carboxylate dehydrogenase: putA_2.
  2-Hydroxy-3-oxopropanoate <=> 2-Dehydro-3-deoxy-D-glucarate. 2-Hydroxy-3-oxopropanoate + Pyruvate <=> 2-Dehydro-3-deoxy-D-glucarate (R03277, EC 4.1.2.20). Catalysed by 2-dehydro-3-deoxyglucarate aldolase: garL (NCTC12125_04506).
  Glyoxylate <=> Glycolate. Glycolate + NADP+ <=> Glyoxylate + NADPH + H+ (R00465, EC 1.1.1.79). Catalysed by glyoxylate/hydroxypyruvate/2-ketogluconate reductase: ghrB; glyoxylate/hydroxypyruvate reductase: ghrA_1.
  (4R)-4-Hydroxy-2-oxoglutarate <=> L-erythro-4-Hydroxyglutamate. L-erythro-4-Hydroxyglutamate + 2-Oxoglutarate <=> (4R)-4-Hydroxy-2-oxoglutarate + L-Glutamate (R05052, EC 2.6.1.1). Catalysed by aspartate aminotransferase: aspC.
  L-erythro-4-Hydroxyglutamate <=> L-1-Pyrroline-3-hydroxy-5-carboxylate. L-1-Pyrroline-3-hydroxy-5-carboxylate + NAD+ + 2 H2O <=> L-erythro-4-Hydroxyglutamate + NADH + H+ (R04444, EC 1.2.1.88). Catalysed by RHH-type transcriptional regulator, proline utilization regulon repressor / proline dehydrogenase / delta 1-pyrroline-5-carboxylate dehydrogenase: putA_2.
  L-erythro-4-Hydroxyglutamate <=> L-1-Pyrroline-3-hydroxy-5-carboxylate. L-1-Pyrroline-3-hydroxy-5-carboxylate + NADP+ + 2 H2O <=> L-erythro-4-Hydroxyglutamate + NADPH + H+ (R04445, EC 1.2.1.88). Catalysed by RHH-type transcriptional regulator, proline utilization regulon repressor / proline dehydrogenase / delta 1-pyrroline-5-carboxylate dehydrogenase: putA_2.
  L-erythro-4-Hydroxyglutamate <=> L-4-Hydroxyglutamate semialdehyde. L-erythro-4-Hydroxyglutamate + NADH + H+ <=> L-4-Hydroxyglutamate semialdehyde + NAD+ + H2O (R05051, EC 1.2.1.88). Catalysed by RHH-type transcriptional regulator, proline utilization regulon repressor / proline dehydrogenase / delta 1-pyrroline-5-carboxylate dehydrogenase: putA_2.
  Pyridoxine <=> Pyridoxine phosphate. ATP + Pyridoxine <=> ADP + Pyridoxine phosphate (R01909, EC 2.7.1.35). Catalysed by pyridoxine kinase: pdxK (NCTC12125_00285), pdxY (NCTC12125_01482).
  Glycine <=> L-2-Amino-3-oxobutanoic acid. Acetyl-CoA + Glycine <=> CoA + L-2-Amino-3-oxobutanoic acid (R00371, EC 2.3.1.29). Catalysed by glycine C-acetyltransferase: kbl (NCTC12125_03943).
  Glycine <=> L-Threonine. L-Threonine <=> Glycine + Acetaldehyde (R00751, EC 4.1.2.48). Catalysed by threonine aldolase: ltaE (NCTC12125_02102).
  L-Threonine <=> L-2-Amino-3-oxobutanoic acid. L-Threonine + NAD+ <=> L-2-Amino-3-oxobutanoic acid + NADH + H+ (R01465, EC 1.1.1.103). Catalysed by threonine 3-dehydrogenase: tdh_3 (NCTC12125_03945).
  Ammonia <=> Hydroxylamine. Ammonia + NAD+ + H2O <=> Hydroxylamine + NADH + H+ (R00143, EC 1.7.99.1). Catalysed by hydroxylamine reductase: hcp (NCTC12125_02089).
  Ammonia <=> Carbamoyl phosphate. ATP + Ammonia + HCO3- <=> ADP + Carbamoyl phosphate + H2O (R00150, EC 2.7.2.2). Catalysed by carbamate kinase: arcC1 (NCTC12125_03359).
  Pyruvate <=> (S)-Lactate. (S)-Lactate + 2 Ferricytochrome c <=> Pyruvate + 2 Ferrocytochrome c + 2 H+ (R00196, EC 1.1.2.3). Catalysed by L-lactate dehydrogenase (cytochrome): lldD (NCTC12125_03957).
  Acetate <=> Acetyl adenylate. ATP + Acetate <=> Diphosphate + Acetyl adenylate (R00316, EC 6.2.1.1). Catalysed by acetyl-CoA synthetase: acs.
  Acetyl adenylate <=> Acetyl-CoA. Acetyl adenylate + CoA <=> AMP + Acetyl-CoA (R00236, EC 6.2.1.1). Catalysed by acetyl-CoA synthetase: acs.
  Methylphosphonate <=> alpha-D-Ribose 1-methylphosphonate 5-triphosphate. ATP + Methylphosphonate <=> alpha-D-Ribose 1-methylphosphonate 5-triphosphate + Adenine (R10185, EC 2.7.8.37). Catalysed by alpha-D-ribose 1-methylphosphonate 5-triphosphate synthase subunit PhnL: lolD_3 (NCTC12125_03398); alpha-D-ribose 1-methylphosphonate 5-triphosphate synthase subunit PhnI: NCTC12125_03395; alpha-D-ribose 1-methylphosphonate 5-triphosphate synthase subunit PhnH: phnH (NCTC12125_03394); alpha-D-ribose 1-methylphosphonate 5-triphosphate synthase subunit PhnG: NCTC12125_03393.
  alpha-D-Ribose 1-methylphosphonate 5-triphosphate <=> alpha-D-Ribose 1-methylphosphonate 5-phosphate. alpha-D-Ribose 1-methylphosphonate 5-triphosphate + H2O <=> alpha-D-Ribose 1-methylphosphonate 5-phosphate + Diphosphate (R10186, EC 3.6.1.63). Catalysed by alpha-D-ribose 1-methylphosphonate 5-triphosphate diphosphatase: NCTC12125_03399.
  alpha-D-Ribose 1-methylphosphonate 5-phosphate <=> alpha-D-Ribose 1,2-cyclic phosphate 5-phosphate. alpha-D-Ribose 1-methylphosphonate 5-phosphate + S-Adenosyl-L-methionine + Reduced acceptor <=> alpha-D-Ribose 1,2-cyclic phosphate 5-phosphate + Methane + L-Methionine + 5'-Deoxyadenosine + Acceptor (R10204, EC 4.7.1.1). Catalysed by alpha-D-ribose 1-methylphosphonate 5-phosphate C-P lyase: NCTC12125_03396.
  alpha-D-Ribose 1,2-cyclic phosphate 5-phosphate <=> D-Ribose 1,5-bisphosphate. alpha-D-Ribose 1,2-cyclic phosphate 5-phosphate + H2O <=> D-Ribose 1,5-bisphosphate (R10205, EC 3.1.4.55). Catalysed by phosphoribosyl 1,2-cyclic phosphate phosphodiesterase: phnP (NCTC12125_03402).
  D-Ribose 1,5-bisphosphate <=> 5-Phospho-alpha-D-ribose 1-diphosphate. D-Ribose 1,5-bisphosphate + ATP <=> 5-Phospho-alpha-D-ribose 1-diphosphate + ADP (R06836, EC 2.7.4.23). Catalysed by ribose 1,5-bisphosphokinase: phnN (NCTC12125_03400).
  Acetyl phosphate <=> Acetate. Acetyl phosphate + H2O <=> Acetate + Orthophosphate (R00317, EC 3.6.1.7). Catalysed by acylphosphatase: yccX (NCTC12125_01997).
  Pyruvate <=> Acetyl-CoA. Acetyl-CoA + Formate <=> CoA + Pyruvate (R00212, EC 2.3.1.54). Catalysed by formate C-acetyltransferase: pflB_1 (NCTC12125_02053), tdcE (NCTC12125_04516).
  Pyruvate <=> (S)-Lactate. (S)-Lactate + NAD+ <=> Pyruvate + NADH + H+ (R00703, EC 1.1.1.27). Catalysed by L-lactate dehydrogenase: ldhA_1 (NCTC12125_01276).
  Pyruvate <=> (R)-Lactate. (R)-Lactate + NAD+ <=> Pyruvate + NADH + H+ (R00704, EC 1.1.1.28). Catalysed by D-lactate dehydrogenase (quinone): dld (NCTC12125_00523); D-lactate dehydrogenase: ldhA_2 (NCTC12125_01542).
  Pyruvate <=> L-Cysteine. L-Cysteine + H2O <=> Hydrogen sulfide + Pyruvate + Ammonia (R00782, EC 4.4.1.13). Catalysed by cysteine-S-conjugate beta-lyase: metC_1, metC_2; cysteine-S-conjugate beta-lyase: malY.
  L-Cystine <=> Thiocysteine. L-Cystine + H2O <=> Pyruvate + Ammonia + Thiocysteine (R02408, EC 4.4.1.13). Catalysed by cysteine-S-conjugate beta-lyase: metC_1, metC_2; cysteine-S-conjugate beta-lyase: malY.
  L-Cysteate <=> 3-Sulfopyruvate. L-Cysteate + 2-Oxoglutarate <=> 3-Sulfopyruvate + L-Glutamate (R02433, EC 2.6.1.1). Catalysed by aspartate aminotransferase: aspC.
  D-Alanine <=> D-Alanyl-D-alanine. ATP + 2 D-Alanine <=> ADP + Orthophosphate + D-Alanyl-D-alanine (R01150, EC 6.3.2.4). Catalysed by D-alanine-D-alanine ligase: ddlA (NCTC12125_02671), ddlB (NCTC12125_02944).
  Pyruvate <=> Mercaptopyruvate. Mercaptopyruvate + Thioredoxin <=> Hydrogen sulfide + Pyruvate + Thioredoxin disulfide (R03105, EC 2.8.1.2). Catalysed by thiosulfate/3-mercaptopyruvate sulfurtransferase: sseA (NCTC12125_00196).
  L-Cysteine <=> D-Cysteine (R00903, EC 5.1.1.10). Catalysed by amino-acid racemase: ygeA.
  D-Cysteine <=> Pyruvate. D-Cysteine + H2O <=> Hydrogen sulfide + Ammonia + Pyruvate (R01874, EC 4.4.1.15). Catalysed by D-cysteine desulfhydrase: dcyD (NCTC12125_00800).
  Pyruvate <=> Acetate. Pyruvate + Ubiquinone + H2O <=> Acetate + Ubiquinol + CO2 (R03145, EC 1.2.5.1). Catalysed by pyruvate dehydrogenase (quinone): poxB_1 (NCTC12125_02100).
  3-Sulfinylpyruvate <=> 3-Sulfino-L-alanine. 3-Sulfino-L-alanine + 2-Oxoglutarate <=> 3-Sulfinylpyruvate + L-Glutamate (R02619, EC 2.6.1.1). Catalysed by aspartate aminotransferase: aspC.
  L-Cysteine + [Enzyme]-cysteine <=> [Enzyme]-S-sulfanylcysteine. [Enzyme]-cysteine + L-Cysteine <=> [Enzyme]-S-sulfanylcysteine + L-Alanine (R07460, EC 2.8.1.7). Catalysed by cysteine desulfurase: iscS (NCTC12125_00186).
  Taurine <=> Sulfoacetaldehyde. Taurine + 2-Oxoglutarate <=> Sulfoacetaldehyde + L-Glutamate (R01684, EC 2.6.1.55). Catalysed by taurine---2-oxoglutarate transaminase: tpa.
  Sulfoacetaldehyde <=> 2-Hydroxyethanesulfonate. Sulfoacetaldehyde + NADPH + H+ <=> 2-Hydroxyethanesulfonate + NADP+ (R02600, EC 1.1.1.313). Catalysed by sulfoacetaldehyde reductase: sdh (NCTC12125_02387).
  Pyruvate <=> (R)-Lactate. (R)-Lactate + Quinone <=> Pyruvate + Hydroquinone (R11591, EC 1.1.5.12). Catalysed by D-lactate dehydrogenase (quinone): dld.
  Mercaptopyruvate <=> L-Cysteine. L-Cysteine + 2-Oxoglutarate <=> Mercaptopyruvate + Glutamate (R00896, EC 2.6.1.1). Catalysed by aspartate aminotransferase: aspC.
  Methylglyoxal <=> Hydroxyacetone. Methylglyoxal + NADPH + H+ <=> Hydroxyacetone + NADP+ (R02528, EC 1.1.1.-). Catalysed by NADP-dependent alcohol dehydrogenase: yqhD (NCTC12125_04596).
  Phosphoenolpyruvate <=> Pyruvate. Nucleoside triphosphate + Pyruvate <=> NDP + Phosphoenolpyruvate (R02320, EC 2.7.1.40). Catalysed by pyruvate kinase: pykA, pykF_1.
  Oxaloacetate <=> L-Aspartate. L-Aspartate + H2O + Oxygen <=> Oxaloacetate + Ammonia + Hydrogen peroxide (R00357, EC 1.4.3.16). Catalysed by L-aspartate oxidase: nadB.
  L-Threonine <=> L-Threonine O-3-phosphate. L-Threonine + ATP <=> L-Threonine O-3-phosphate + ADP (R06531, EC 2.7.1.177). Catalysed by L-threonine kinase: NCTC12125_04859.
  L-Threonine O-3-phosphate <=> D-1-Aminopropan-2-ol O-phosphate. L-Threonine O-3-phosphate <=> D-1-Aminopropan-2-ol O-phosphate + CO2 (R06530, EC 4.1.1.81). Catalysed by threonine-phosphate decarboxylase: cobD (NCTC12125_04858).
  2-Oxoglutarate <=> Succinyl-CoA. 2-Oxoglutarate + CoA + NAD+ <=> Succinyl-CoA + CO2 + NADH + H+ (R08549, EC 1.2.1.105). Catalysed by 2-oxoglutarate dehydrogenase E1 component: sucA; dihydrolipoyl dehydrogenase: lpdA; 2-oxoglutarate dehydrogenase E2 component (dihydrolipoamide succinyltransferase): sucB.
  D-Glutamate <=> D-Glutamine. D-Glutamine + H2O <=> D-Glutamate + Ammonia (R01579, EC 3.5.1.2). Catalysed by glutaminase: glsA.
  L-Glutamine <=> D-Glutamine (R00579, EC 5.1.1.10). Catalysed by amino-acid racemase: ygeA.
  2-Methylprop-2-enoyl-CoA <=> (S)-3-Hydroxyisobutyryl-CoA. 2-Methylprop-2-enoyl-CoA + H2O <=> (S)-3-Hydroxyisobutyryl-CoA (R04224, EC 4.2.1.17). Catalysed by enoyl-CoA hydratase: echA8_2; 3-hydroxyacyl-CoA dehydrogenase / enoyl-CoA hydratase / 3-hydroxybutyryl-CoA epimerase: fadJ; 3-hydroxyacyl-CoA dehydrogenase / enoyl-CoA hydratase / 3-hydroxybutyryl-CoA epimerase / enoyl-CoA isomerase: fadB.
  (S)-3-Hydroxyisobutyrate <=> (S)-Methylmalonate semialdehyde. (S)-3-Hydroxyisobutyrate + NAD+ <=> (S)-Methylmalonate semialdehyde + NADH + H+ (R05066, EC 1.1.1.31). Catalysed by 3-hydroxyisobutyrate dehydrogenase: Hgd (NCTC12125_01520).
  (9Z,12Z,15Z)-Octadecatrienoic acid <=> Phosphatidylcholine. Phosphatidylcholine + H2O <=> 1-Acyl-sn-glycero-3-phosphocholine + (9Z,12Z,15Z)-Octadecatrienoic acid (R07859, EC 3.1.1.4). Catalysed by phospholipase A1/A2: pldA (NCTC12125_03576).
  (9Z,12Z,15Z)-Octadecatrienoic acid <=> Phosphatidylcholine. Phosphatidylcholine + H2O <=> 2-Acyl-sn-glycero-3-phosphocholine + (9Z,12Z,15Z)-Octadecatrienoic acid (R07860, EC 3.1.1.32). Catalysed by phospholipase A1/A2: pldA.
  D-Phenylalanine <=> Phenylpyruvate. D-Phenylalanine + H2O + Quinone <=> Phenylpyruvate + Ammonia + Hydroquinone (R01374, EC 1.4.5.1). Catalysed by D-amino-acid dehydrogenase: soxB (NCTC12125_01021).
  2-Phenylacetamide <=> Phenylacetic acid. 2-Phenylacetamide + H2O <=> Phenylacetic acid + Ammonia (R02540, EC 3.5.1.4). Catalysed by amidase: gatA_1 (NCTC12125_01037).
  Phenylacetic acid <=> Phenylacetaldehyde. Phenylacetaldehyde + NAD+ + H2O <=> Phenylacetic acid + NADH + H+ (R02536, EC 1.2.1.39). Catalysed by phenylacetaldehyde dehydrogenase: feaB (NCTC12125_01370).
  L-Phenylalanine <=> N-Acetyl-L-phenylalanine. Acetyl-CoA + L-Phenylalanine <=> CoA + N-Acetyl-L-phenylalanine (R00693, EC 2.3.1.53). Catalysed by L-phenylalanine/L-methionine N-acetyltransferase: NCTC12125_04210.
  L-Phenylalanine <=> 2-Phenylacetamide. L-Phenylalanine + Oxygen <=> 2-Phenylacetamide + CO2 (R00698, EC 1.11.1.21). Catalysed by catalase-peroxidase: katG (NCTC12125_03664).
  4-Hydroxyphenylacetaldehyde <=> 4-Hydroxyphenylacetate. 4-Hydroxyphenylacetaldehyde + NAD+ + H2O <=> 4-Hydroxyphenylacetate + NADH + H+ (R02695, EC 1.2.1.39). Catalysed by phenylacetaldehyde dehydrogenase: feaB.
  4-Hydroxyphenylacetate <=> 3,4-Dihydroxyphenylacetate. 4-Hydroxyphenylacetate + Oxygen + NADH + H+ <=> 3,4-Dihydroxyphenylacetate + NAD+ + H2O (R02698, EC 1.14.14.9). Catalysed by 4-hydroxyphenylacetate 3-monooxygenase: hpaB_1 (NCTC12125_02693), hpaB_2 (NCTC12125_02694); flavin reductase (NADH): hpaC.
